Pathway: Cyanoamino acid metabolism - Listeria monocytogenes SLCC2372 (serotype 1/2c)
KEGG pathway lmx00460
Organism: Listeria monocytogenes SLCC2372 (serotype 1/2c) (Prokaryotes > Bacteria > Bacilli > Listeria)
Genes are placed on KEGG's reference pathway by orthology. The organism may not use every step.
Class: Metabolism > Metabolism of other amino acids

## Reactions
* L-Asparagine => L-Aspartate. L-Asparagine + H2O <=> L-Aspartate + Ammonia (R00485, EC 3.5.1.1). Catalysed by L-asparaginase: ansA (LMOSLCC2372_2007).
* Dhurrin => (S)-4-Hydroxymandelonitrile. Dhurrin + H2O <=> (S)-4-Hydroxymandelonitrile + beta-D-Glucose (R10035, EC 3.2.1.21). Catalysed by beta-glucosidase: bglX-1 (LMOSLCC2372_1795), bglX-2 (LMOSLCC2372_2860); beta-glucosidase: LMOSLCC2372_0374.
* Glycine <=> L-Serine. 5,10-Methylenetetrahydrofolate + Glycine + H2O <=> Tetrahydrofolate + L-Serine (R00945, EC 2.1.2.1). Catalysed by glycine hydroxymethyltransferase: glyA (LMOSLCC2372_2602).
* Prunasin => Mandelonitrile. Prunasin + H2O <=> Mandelonitrile + D-Glucose (R02558, EC 3.2.1.21). Catalysed by beta-glucosidase: bglX-1, bglX-2; beta-glucosidase: LMOSLCC2372_0374.
* Amygdalin => Prunasin. Prunasin + D-Glucose <=> Amygdalin + H2O (R02985, EC 3.2.1.21). Catalysed by beta-glucosidase: bglX-1, bglX-2; beta-glucosidase: LMOSLCC2372_0374.
* Lotaustralin => (2R)-2-Hydroxy-2-methylbutanenitrile. Lotaustralin + H2O <=> (2R)-2-Hydroxy-2-methylbutanenitrile + beta-D-Glucose (R10039, EC 3.2.1.21). Catalysed by beta-glucosidase: bglX-1, bglX-2; beta-glucosidase: LMOSLCC2372_0374.
* Linamarin => Acetone cyanohydrin. Linamarin + H2O <=> Acetone cyanohydrin + beta-D-Glucose (R10040, EC 3.2.1.21). Catalysed by beta-glucosidase: bglX-1, bglX-2; beta-glucosidase: LMOSLCC2372_0374.
